One subsystem of iCN718 strain model 470.1294, a genome-scale metabolic model of Acinetobacter baumannii strain 470.1294: 3 reactions and 1 gene.

1. L-alanine transport via ABC system
   L-Alanine [extracellular space] + ATP C10H12N5O13P3 [cytosol] + H2O [cytosol] -> ADP C10H12N5O10P2 [cytosol] + L-Alanine [cytosol] + H+ [cytosol] + Phosphate [cytosol]

2. L alanine reversible transport via proton symport
   L-Alanine [extracellular space] + H+ [extracellular space] -> L-Alanine [cytosol] + H+ [cytosol]

3. Alanine-Sodium symporter
   L-Alanine [extracellular space] + Sodium [extracellular space] -> L-Alanine [cytosol] + Sodium [cytosol]
   Genes: ABAYE0689

Subsystem: ALA transport